A KEGG organism pathway
Organism: Acetobacter oryzifermentans (Prokaryotes > Bacteria > Alphaproteobacteria > Acetobacter)
The steps and any description are KEGG's general ones. This genome's genes are matched to them by orthology.
Only part of this genome's gene assignments is listed here.

Reaction sequence 1
1. Pyruvate => (S)-2-Acetolactate. (S)-2-Acetolactate + CO2 <=> 2 Pyruvate (R00226, EC 2.2.1.6). Catalysed by acetolactate synthase I/II/III large subunit: WG31_02380, WG31_10050; acetolactate synthase I/III small subunit: WG31_10045.
2. (S)-2-Acetolactate <=> 3-Hydroxy-3-methyl-2-oxobutanoic acid (R05071, EC 1.1.1.86). Catalysed by ketol-acid reductoisomerase: WG31_10040.
3. 3-Hydroxy-3-methyl-2-oxobutanoic acid => (R)-2,3-Dihydroxy-3-methylbutanoate. (R)-2,3-Dihydroxy-3-methylbutanoate + NADP+ <=> 3-Hydroxy-3-methyl-2-oxobutanoic acid + NADPH + H+ (R04440, EC 1.1.1.86). Catalysed by ketol-acid reductoisomerase: WG31_10040.
* Alternative to steps 2-3: (S)-2-Acetolactate => (R)-2,3-Dihydroxy-3-methylbutanoate. (R)-2,3-Dihydroxy-3-methylbutanoate + NADP+ <=> (S)-2-Acetolactate + NADPH + H+ (R04439, EC 1.1.1.86). Catalysed by ketol-acid reductoisomerase: WG31_10040.
4. (R)-2,3-Dihydroxy-3-methylbutanoate => 3-Methyl-2-oxobutanoic acid. (R)-2,3-Dihydroxy-3-methylbutanoate <=> 3-Methyl-2-oxobutanoic acid + H2O (R04441, EC 4.2.1.9). Catalysed by dihydroxy-acid dehydratase: WG31_12290.
5. 3-Methyl-2-oxobutanoic acid <=> L-Valine. L-Valine + 2-Oxoglutarate <=> 3-Methyl-2-oxobutanoic acid + L-Glutamate (R01214, EC 2.6.1.42). Catalysed by branched-chain amino acid aminotransferase: WG31_10820.
6. New starting compound: 2-Oxobutanoate => (S)-2-Aceto-2-hydroxybutanoate. Pyruvate + 2-Oxobutanoate <=> (S)-2-Aceto-2-hydroxybutanoate + CO2 (R08648, EC 2.2.1.6). Catalysed by acetolactate synthase I/II/III large subunit: WG31_02380, WG31_10050; acetolactate synthase I/III small subunit: WG31_10045.
7. (S)-2-Aceto-2-hydroxybutanoate <=> (R)-3-Hydroxy-3-methyl-2-oxopentanoate (R05069, EC 1.1.1.86). Catalysed by ketol-acid reductoisomerase: WG31_10040.
8. (R)-3-Hydroxy-3-methyl-2-oxopentanoate => (R)-2,3-Dihydroxy-3-methylpentanoate. (R)-2,3-Dihydroxy-3-methylpentanoate + NADP+ <=> (R)-3-Hydroxy-3-methyl-2-oxopentanoate + NADPH + H+ (R05068, EC 1.1.1.86). Catalysed by ketol-acid reductoisomerase: WG31_10040.
9. (R)-2,3-Dihydroxy-3-methylpentanoate => (S)-3-Methyl-2-oxopentanoic acid. (R)-2,3-Dihydroxy-3-methylpentanoate <=> (S)-3-Methyl-2-oxopentanoic acid + H2O (R05070, EC 4.2.1.9). Catalysed by dihydroxy-acid dehydratase: WG31_12290.
10. (S)-3-Methyl-2-oxopentanoic acid <=> L-Isoleucine. L-Isoleucine + 2-Oxoglutarate <=> (S)-3-Methyl-2-oxopentanoic acid + L-Glutamate (R02199, EC 2.6.1.42). Catalysed by branched-chain amino acid aminotransferase: WG31_10820.

Reaction sequence 2
1. Oxaloacetate + Acetyl-CoA => Citrate. Citrate + CoA <=> Acetyl-CoA + H2O + Oxaloacetate (R00351, EC 2.3.3.1, 2.3.3.5). Catalysed by citrate synthase: gltA (WG31_05860); 2-methylcitrate synthase: WG31_02270.
2. Citrate => Isocitrate. Citrate <=> cis-Aconitate + H2O (R01325, EC 4.2.1.3). Catalysed by aconitate hydratase A / 2-methylisocitrate dehydratase: WG31_12440. Then: Isocitrate <=> cis-Aconitate + H2O (R01900, EC 4.2.1.3). Catalysed by aconitate hydratase A / 2-methylisocitrate dehydratase: WG31_12440. Alternatively: Citrate <=> Isocitrate (R01324, EC 4.2.1.3). Catalysed by aconitate hydratase A / 2-methylisocitrate dehydratase: WG31_12440.
3. Isocitrate => 2-Oxoglutarate. Isocitrate + NADP+ <=> Oxalosuccinate + NADPH + H+ (R01899, EC 1.1.1.42). Catalysed by isocitrate dehydrogenase: WG31_03640. Then: Oxalosuccinate <=> 2-Oxoglutarate + CO2 (R00268, EC 1.1.1.42). Catalysed by isocitrate dehydrogenase: WG31_03640. Alternatively: Isocitrate + NADP+ <=> 2-Oxoglutarate + CO2 + NADPH + H+ (R00267, EC 1.1.1.42). Catalysed by isocitrate dehydrogenase: WG31_03640. Alternatively: Isocitrate + NAD+ <=> 2-Oxoglutarate + CO2 + NADH + H+ (R00709, EC 1.1.1.41). Catalysed by isocitrate dehydrogenase (NAD+): WG31_05735.

Reaction sequence 3
1. L-Glutamate => N-Acetyl-L-glutamate. Acetyl-CoA + L-Glutamate <=> CoA + N-Acetyl-L-glutamate (R00259, EC 2.3.1.1). Catalysed by glutamate N-acetyltransferase / amino-acid N-acetyltransferase: WG31_12990.
2. N-Acetyl-L-glutamate => N-Acetyl-L-glutamate 5-phosphate. ATP + N-Acetyl-L-glutamate <=> ADP + N-Acetyl-L-glutamate 5-phosphate (R02649, EC 2.7.2.8). Catalysed by acetylglutamate kinase: WG31_03850.
3. N-Acetyl-L-glutamate 5-phosphate => N-Acetyl-L-glutamate 5-semialdehyde. N-Acetyl-L-glutamate 5-semialdehyde + Orthophosphate + NADP+ <=> N-Acetyl-L-glutamate 5-phosphate + NADPH + H+ (R03443, EC 1.2.1.38). Catalysed by N-acetyl-gamma-glutamyl-phosphate reductase: WG31_01630.
4. N-Acetyl-L-glutamate 5-semialdehyde => N-Acetylornithine. N-Acetylornithine + 2-Oxoglutarate <=> N-Acetyl-L-glutamate 5-semialdehyde + L-Glutamate (R02283, EC 2.6.1.11). Catalysed by acetylornithine/N-succinyldiaminopimelate aminotransferase: WG31_04150.
5. N-Acetylornithine => L-Ornithine. N-Acetylornithine + H2O <=> Acetate + L-Ornithine (R00669, EC 3.5.1.16). Catalysed by acetylornithine deacetylase: WG31_13945. Alternatively: N-Acetylornithine + L-Glutamate <=> L-Ornithine + N-Acetyl-L-glutamate (R02282, EC 2.3.1.35). Catalysed by glutamate N-acetyltransferase / amino-acid N-acetyltransferase: WG31_12990.

Reaction sequence 4
1. 3-Methyl-2-oxobutanoic acid + Acetyl-CoA => alpha-Isopropylmalate. alpha-Isopropylmalate + CoA <=> Acetyl-CoA + 3-Methyl-2-oxobutanoic acid + H2O (R01213, EC 2.3.3.13). Catalysed by 2-isopropylmalate synthase: WG31_00380.
2. alpha-Isopropylmalate => (2R,3S)-3-Isopropylmalate. alpha-Isopropylmalate <=> 2-Isopropylmaleate + H2O (R03968, EC 4.2.1.33). Catalysed by 3-isopropylmalate/(R)-2-methylmalate dehydratase large subunit: WG31_08850; 3-isopropylmalate/(R)-2-methylmalate dehydratase small subunit: WG31_08845. Then: (2R,3S)-3-Isopropylmalate <=> 2-Isopropylmaleate + H2O (R04001, EC 4.2.1.33). Catalysed by 3-isopropylmalate/(R)-2-methylmalate dehydratase large subunit: WG31_08850; 3-isopropylmalate/(R)-2-methylmalate dehydratase small subunit: WG31_08845.
3. (2R,3S)-3-Isopropylmalate => 4-Methyl-2-oxopentanoate. (2R,3S)-3-Isopropylmalate + NAD+ <=> (2S)-2-Isopropyl-3-oxosuccinate + NADH + H+ (R04426, EC 1.1.1.85). Catalysed by 3-isopropylmalate dehydrogenase: WG31_08840. Then: 4-Methyl-2-oxopentanoate + CO2 <=> (2S)-2-Isopropyl-3-oxosuccinate (R01652). Non-enzymatic.

Reaction sequence 5
1. Pyruvate + Thiamin diphosphate => 2-(alpha-Hydroxyethyl)thiamine diphosphate. Pyruvate + Thiamin diphosphate <=> 2-(alpha-Hydroxyethyl)thiamine diphosphate + CO2 (R00014, EC 1.2.4.1, 2.2.1.6). Catalysed by pyruvate dehydrogenase E1 component subunit alpha: WG31_06605; pyruvate dehydrogenase E1 component subunit beta: WG31_06600; acetolactate synthase I/II/III large subunit: WG31_02380, WG31_10050; acetolactate synthase I/III small subunit: WG31_10045.
2. 2-(alpha-Hydroxyethyl)thiamine diphosphate + Enzyme N6-(lipoyl)lysine <=> [Dihydrolipoyllysine-residue acetyltransferase] S-acetyldihydrolipoyllysine + Thiamin diphosphate (R03270, EC 1.2.4.1). Catalysed by pyruvate dehydrogenase E1 component subunit alpha: WG31_06605; pyruvate dehydrogenase E1 component subunit beta: WG31_06600.
3. [Dihydrolipoyllysine-residue acetyltransferase] S-acetyldihydrolipoyllysine => Acetyl-CoA + Enzyme N6-(dihydrolipoyl)lysine. Acetyl-CoA + Enzyme N6-(dihydrolipoyl)lysine <=> CoA + [Dihydrolipoyllysine-residue acetyltransferase] S-acetyldihydrolipoyllysine (R02569, EC 2.3.1.12). Catalysed by pyruvate dehydrogenase E2 component (dihydrolipoyllysine-residue acetyltransferase): WG31_03490, WG31_06595.
* Alternative to steps 1-3: Pyruvate => Acetyl-CoA. Pyruvate + CoA + NAD+ <=> Acetyl-CoA + CO2 + NADH + H+ (R00209, EC 1.2.1.104). Catalysed by pyruvate dehydrogenase E1 component subunit alpha: WG31_06605; pyruvate dehydrogenase E1 component subunit beta: WG31_06600; dihydrolipoyl dehydrogenase: WG31_04325, WG31_06590; pyruvate dehydrogenase E2 component (dihydrolipoyllysine-residue acetyltransferase): WG31_03490, WG31_06595. Alternatively: 2 Reduced ferredoxin + Acetyl-CoA + CO2 + 2 H+ <=> 2 Oxidized ferredoxin + Pyruvate + CoA (R01196, EC 1.2.7.1). Catalysed by pyruvate-ferredoxin/flavodoxin oxidoreductase: WG31_07750. Alternatively: Pyruvate + CoA + Oxidized flavodoxin <=> Acetyl-CoA + CO2 + Reduced flavodoxin (R10866, EC 1.2.8.1). Catalysed by pyruvate-ferredoxin/flavodoxin oxidoreductase: WG31_07750.
4. Enzyme N6-(dihydrolipoyl)lysine => Enzyme N6-(lipoyl)lysine. Enzyme N6-(dihydrolipoyl)lysine + NAD+ <=> Enzyme N6-(lipoyl)lysine + NADH + H+ (R07618, EC 1.8.1.4). Catalysed by dihydrolipoyl dehydrogenase: WG31_04325, WG31_06590.

Reaction sequence 6 (genes listed for only part of it)
1. Pyruvate => (R)-2-Methylmalate. Reaction R07399.
2. (R)-2-Methylmalate => 2-Methylmaleate. (R)-2-Methylmalate <=> 2-Methylmaleate + H2O (R03896, EC 4.2.1.35). Catalysed by 3-isopropylmalate/(R)-2-methylmalate dehydratase large subunit: WG31_08850; 3-isopropylmalate/(R)-2-methylmalate dehydratase small subunit: WG31_08845.
3. 2-Methylmaleate => D-erythro-3-Methylmalate. 2-Methylmaleate + H2O <=> D-erythro-3-Methylmalate (R03898, EC 4.2.1.35). Catalysed by 3-isopropylmalate/(R)-2-methylmalate dehydratase large subunit: WG31_08850; 3-isopropylmalate/(R)-2-methylmalate dehydratase small subunit: WG31_08845.
4. D-erythro-3-Methylmalate => 2-Oxobutanoate. 2-Oxobutanoate + CO2 + NADH + H+ <=> D-erythro-3-Methylmalate + NAD+ (R00994, EC 1.1.1.85). Catalysed by 3-isopropylmalate dehydrogenase: WG31_08840.

Further reactions
* L-Aspartate => 4-Phospho-L-aspartate. ATP + L-Aspartate <=> ADP + 4-Phospho-L-aspartate (R00480, EC 2.7.2.4). Catalysed by aspartate kinase: WG31_06160.
* 4-Phospho-L-aspartate => L-Aspartate 4-semialdehyde. L-Aspartate 4-semialdehyde + Orthophosphate + NADP+ <=> 4-Phospho-L-aspartate + NADPH + H+ (R02291, EC 1.2.1.11). Catalysed by aspartate-semialdehyde dehydrogenase: WG31_00145.
* Links 2-Oxoglutarate + L-Phenylalanine and L-Glutamate + Phenylpyruvate. L-Phenylalanine + 2-Oxoglutarate <=> Phenylpyruvate + L-Glutamate (R00694, EC 2.6.1.1). Catalysed by aspartate aminotransferase: WG31_10180, WG31_10185.
* Links 2-Oxoglutarate + L-Tyrosine and L-Glutamate + 3-(4-Hydroxyphenyl)pyruvate. L-Tyrosine + 2-Oxoglutarate <=> 3-(4-Hydroxyphenyl)pyruvate + L-Glutamate (R00734, EC 2.6.1.1). Catalysed by aspartate aminotransferase: WG31_10180, WG31_10185.
* 2-Oxoglutarate => Succinyl-CoA. 2-Oxoglutarate + CoA + NAD+ <=> Succinyl-CoA + CO2 + NADH + H+ (R08549, EC 1.2.1.105). Catalysed by 2-oxoglutarate dehydrogenase E1 component: sucA (WG31_04315); dihydrolipoyl dehydrogenase: WG31_04325, WG31_06590; 2-oxoglutarate dehydrogenase E2 component (dihydrolipoamide succinyltransferase): WG31_04320.
* 2-Oxoadipate => Glutaryl-CoA. 2-Oxoadipate + CoA + NAD+ <=> Glutaryl-CoA + CO2 + NADH + H+ (R01933, EC 1.2.1.-). Catalysed by dihydrolipoyl dehydrogenase: WG31_04325, WG31_06590; 2-oxoglutarate dehydrogenase E2 component (dihydrolipoamide succinyltransferase): WG31_04320.
* (S)-2-Acetolactate => (R)-Acetoin. (S)-2-Acetolactate <=> (R)-Acetoin + CO2 (R02948, EC 4.1.1.5). Catalysed by acetolactate decarboxylase: WG31_02375.
* 3-Methyl-2-oxobutanoic acid => 2-Methylpropanoyl-CoA. 3-Methyl-2-oxobutanoic acid + CoA + NAD+ <=> 2-Methylpropanoyl-CoA + CO2 + NADH + H+ (R01210, EC 1.2.1.25). Catalysed by dihydrolipoyl dehydrogenase: WG31_04325, WG31_06590.
* 2-Oxobutanoate <=> (S)-2-Aminobutanoate. (S)-2-Aminobutanoate + 2-Oxoglutarate <=> 2-Oxobutanoate + L-Glutamate (R10991, EC 2.6.1.42). Catalysed by branched-chain amino acid aminotransferase: WG31_10820.
* (S)-3-Methyl-2-oxopentanoic acid => (S)-2-Methylbutanoyl-CoA. (S)-3-Methyl-2-oxopentanoic acid + CoA + NAD+ <=> (S)-2-Methylbutanoyl-CoA + CO2 + NADH + H+ (R03171, EC 1.2.1.25). Catalysed by dihydrolipoyl dehydrogenase: WG31_04325, WG31_06590.
* Oxaloacetate <=> L-Aspartate. L-Aspartate + 2-Oxoglutarate <=> Oxaloacetate + L-Glutamate (R00355, EC 2.6.1.1). Catalysed by aspartate aminotransferase: WG31_10180, WG31_10185.
* alpha-Isopropylmalate => (2R,3S)-3-Isopropylmalate. (2R,3S)-3-Isopropylmalate <=> alpha-Isopropylmalate (R10170, EC 4.2.1.33). Catalysed by 3-isopropylmalate/(R)-2-methylmalate dehydratase large subunit: WG31_08850; 3-isopropylmalate/(R)-2-methylmalate dehydratase small subunit: WG31_08845.
* (2R,3S)-3-Isopropylmalate => 4-Methyl-2-oxopentanoate. (2R,3S)-3-Isopropylmalate + NAD+ <=> 4-Methyl-2-oxopentanoate + CO2 + NADH + H+ (R10052, EC 1.1.1.85). Catalysed by 3-isopropylmalate dehydrogenase: WG31_08840.
* 4-Methyl-2-oxopentanoate <=> L-Leucine. L-Leucine + 2-Oxoglutarate <=> 4-Methyl-2-oxopentanoate + L-Glutamate (R01090, EC 2.6.1.42). Catalysed by branched-chain amino acid aminotransferase: WG31_10820.
* 4-Methyl-2-oxopentanoate => 3-Methylbutanoyl-CoA. 4-Methyl-2-oxopentanoate + CoA + NAD+ <=> 3-Methylbutanoyl-CoA + CO2 + NADH + H+ (R01651, EC 1.2.1.25). Catalysed by dihydrolipoyl dehydrogenase: WG31_04325, WG31_06590.
* 2-(2'-Methylthio)ethylmalic acid <=> 3-(2'-Methylthio)ethylmalic acid (R08620, EC 4.2.1.170). Catalysed by 3-isopropylmalate/(R)-2-methylmalate dehydratase large subunit: WG31_08850.
* Links 2-Oxo-5-methylthiopentanoic acid and Homomethionine. 2-Oxo-5-methylthiopentanoic acid + L-Amino acid <=> Homomethionine + 2-Oxo acid (R08622, EC 2.6.1.-). Catalysed by branched-chain amino acid aminotransferase: WG31_10820.
* 2-(3'-Methylthio)propylmalic acid <=> 3-(3'-Methylthio)propylmalic acid (R08624, EC 4.2.1.170). Catalysed by 3-isopropylmalate/(R)-2-methylmalate dehydratase large subunit: WG31_08850.
* Links 2-Oxo-6-methylthiohexanoic acid and Dihomomethionine. 2-Oxo-6-methylthiohexanoic acid + L-Amino acid <=> Dihomomethionine + 2-Oxo acid (R08626, EC 2.6.1.-). Catalysed by branched-chain amino acid aminotransferase: WG31_10820.
* 2-(4'-Methylthio)butylmalic acid <=> 3-(4'-Methylthio)butylmalic acid (R08628, EC 4.2.1.170). Catalysed by 3-isopropylmalate/(R)-2-methylmalate dehydratase large subunit: WG31_08850.
* 2-(5'-Methylthio)pentylmalic acid <=> 3-(5'-Methylthio)pentylmalic acid (R08634, EC 4.2.1.170). Catalysed by 3-isopropylmalate/(R)-2-methylmalate dehydratase large subunit: WG31_08850.
* 2-(6'-Methylthio)hexylmalic acid <=> 3-(6'-Methylthio)hexylmalic acid (R08641, EC 4.2.1.170). Catalysed by 3-isopropylmalate/(R)-2-methylmalate dehydratase large subunit: WG31_08850.
* 2-(7'-Methylthio)heptylmalic acid <=> 3-(7'-Methylthio)heptylmalic acid (R08645, EC 4.2.1.170). Catalysed by 3-isopropylmalate/(R)-2-methylmalate dehydratase large subunit: WG31_08850.

This pathway is 2-Oxocarboxylic acid metabolism - Acetobacter oryzifermentans.
KEGG pathway asv01210
Class: Pathway map

2-Oxocarboxylic acids, also called 2-oxo acids and alpha-keto acids, are the most elementary set of metabolites that includes pyruvate (2-oxopropanoate), 2-oxobutanoate, oxaloacetate (2-oxosuccinate) and 2-oxoglutarate. This diagram illustrates the architecture of chain extension and modification reaction modules for 2-oxocarboxylic acids. The chain extension module RM001 is a tricarboxylic pathway where acetyl-CoA derived carbon is used to extend the chain length by one. The chain modification modules RM002 (including RM032) and RM033, together with a reductive amination step (RC00006 or RC00036), generate basic and branched-chain amino acids, respectively. The modification module RM030 is used in the biosynthesis of glucosinolates, a class of plant secondary metabolites, for conversion to oxime followed by addition of thio-glucose moiety. Furthermore, the chain extension from 2-oxoadipate to 2-oxosuberate is followed by coenzyme B biosynthesis in methonogenic archaea.

Modules complete in this genome
* Valine/isoleucine biosynthesis, pyruvate => valine / 2-oxobutanoate => isoleucine (M00019)
* Ornithine biosynthesis, glutamate => ornithine (M00028)
* Citrate cycle, first carbon oxidation, oxaloacetate => 2-oxoglutarate (M00010)
* Citrate cycle, second carbon oxidation, 2-oxoglutarate => oxaloacetate (M00011)
* Leucine biosynthesis, 2-oxoisovalerate => 2-oxoisocaproate (M00432)
* Pyruvate oxidation, pyruvate => acetyl-CoA (M00307)
